v4.1.2 (Halion1/dFBA-Y.lipo): Transport, extracellular
Organism: Yarrowia lipolytica
7 reactions and 2 genes.

reaction | equation | compartment | EC | gene rule | PMID
decane transport e--c | decane [extracellular] <-> decane [cytoplasm] | several | - | YALI0B02544g or YALI0C20265g | -
hexadecane transport e--c | hexadecane [extracellular] <-> hexadecane [cytoplasm] | several | - | YALI0B02544g or YALI0C20265g | -
isocitrate transport | isocitrate [extracellular] <-> isocitrate [cytoplasm] | several | - | - | -
octadecenoate (n-C18:1) transport | linoleate [extracellular] <-> linoleate [cytoplasm] | several | - | - | -
dodecane transport e--c | dodecane [extracellular] <-> dodecane [cytoplasm] | several | - | YALI0B02544g or YALI0C20265g | -
erythritol transport extracellular | erythritol [cytoplasm] <-> erythritol [extracellular] | several | - | - | -
mannitol transport extracellular | D-mannitol [cytoplasm] <-> D-mannitol [extracellular] | several | - | - | -

Genes: YALI0B02544g, YALI0C20265g